BiGGr 562_60446: genome-scale metabolic model of Escherichia coli (genome 562.60446)
A strain model in the BiGGr repository.

The model has 2733 reactions, 1936 metabolites and 1464 genes. Metabolites by compartment: cytosol 1127, periplasm 467, extracellular space 342.
The model file names no subsystems; reactions are grouped by the subsystem or pathway that their identifiers have in BiGG, VMH, KEGG or MetaCyc, so a group may be only a fragment of its pathway.

Subsystems (reactions, genes):
- Reactions with no subsystem: 580, 261
- Exchange and demand reactions: 337, 0
- Transport, Inner Membrane: 301, 264
- Transport, Outer Membrane Porin: 268, 9
- Alternate Carbon Metabolism: 208, 179
- Cofactor and Prosthetic Group Biosynthesis: 145, 133
- Transport: 132, 103
- Nucleotide Salvage Pathway: 128, 83
- Inorganic Ion Transport and Metabolism: 68, 68
- Cell Envelope Biosynthesis: 54, 37
- Oxidative Phosphorylation: 49, 88
- Glycerophospholipid metabolism: 39, 11
- Transport, Outer Membrane: 39, 20
- Arginine and proline metabolism: 38, 38
- Membrane Lipid Metabolism: 29, 9
- Purine and Pyrimidine Biosynthesis: 26, 21
- Tyrosine, Tryptophan, and Phenylalanine Metabolism: 24, 24
- Lipopolysaccharide Biosynthesis / Recycling: 22, 23
- Threonine and Lysine Metabolism: 19, 25
- Glycolysis / Gluconeogenesis: 18, 32
- Glycine and Serine Metabolism: 18, 19
- Valine, leucine, and isoleucine metabolism: 16, 16
- Nitrogen metabolism: 14, 12
- Methionine Metabolism: 14, 10
- Citric Acid Cycle: 12, 21
- Cysteine Metabolism: 12, 20
- Pentose phosphate pathway: 12, 13
- Nucleotide Metabolism: 9, 9
- Pyruvate metabolism: 9, 34
- Methylglyoxal Metabolism: 9, 10
- Alanine and Aspartate Metabolism: 8, 12
- Histidine metabolism: 8, 9
- Metabolite Repair: 8, 2
- Anaplerotic Reactions: 7, 10
- Folate Metabolism: 7, 8
- Cofactor and Prosthetic Group Metabolism: 5, 7
- Glyoxylate Metabolism: 5, 4
- Murein Recycling: 5, 5
- Glutamate metabolism: 4, 6
- Purine metabolism: 3, 2
- Amino Acid Metabolism: 2, 2
- Carbohydrates and related molecules: 2, 3
- Alternate Carbon: 2, 1
- Inorganic polyphosphates metabolism: 1, 3
- Vitamins & Cofactor Biosynthesis: 1, 1
- Nicotinate and nicotinamide metabolism: 1, 2
- Cell Wall/Membrane/Envelope Metabolism: 1, 1
- Folate biosynthesis: 1, 1
- Nucleotides and nucleic acids: 1, 0
- Carbohydrate Metabolism: 1, 1
- Pyrimidine metabolism: 1, 2
- Glycine, serine and threonine metabolism: 1, 1
- Alternate Carbon and Nitrogen source, Amines and Polyamines Metabolism: 1, 1
- Galactose metabolism: 1, 1
- Amino acids and related molecules: 1, 1
- ROS Detoxification: 1, 2
- Other Amino Acid Metabolism: 1, 1
- Biomass and maintenance functions: 1, 0
- Glutathione metabolism: 1, 1
- Vitamin B6 metabolism: 1, 1
- Benzoate degradation: 1, 1

Biomass reaction Biomass reaction: 0.000223 (6R)-10-formyltetrahydrofolate(2-) [cytosol] + 2.6e-05 di-mu-sulfido-diiron(2+) [cytosol] + 0.000223 3-(all-trans-octaprenyl)benzene-1,2-diol [cytosol] + 0.00026 tetra-mu3-sulfido-tetrairon(2+) [cytosol] + 0.513689 L-alanine [cytosol] + 0.000223 (S)-S-adenosyl-L-methionine [cytosol] + 0.295792 L-argininium(1+) [cytosol] + 0.241055 L-asparagine [cytosol] + 0.241055 L-aspartate(1-) [cytosol] + 75.5522 ATP(4-) [cytosol] + 2e-06 biotinate [cytosol] + 0.005205 calcium(2+) [cytosol] + 0.005205 chloride [cytosol] + 0.000576 coenzyme A(4-) [cytosol] + 2.5e-05 cobalt(2+) [cytosol] + 0.133508 CTP(4-) [cytosol] + 0.000709 copper(2+) [cytosol] + 0.09158 L-cysteine zwitterion [cytosol] + 0.026166 dATP(4-) [cytosol] + 0.027017 dCTP(4-) [cytosol] + 0.027017 dGTP(4-) [cytosol] + 0.026166 dTTP(4-) [cytosol] + 0.000223 Flavin adenine dinucleotide oxidized [cytosol] + 0.006715 iron(2+) [cytosol] + 0.007808 iron(3+) [cytosol] + 0.26316 L-glutamine [cytosol] + 0.26316 L-glutamate(1-) [cytosol] + 0.612638 glycine [cytosol] + 0.215096 GTP(4-) [cytosol] + 70.0288 water [cytosol] + 0.094738 L-histidine zwitterion [cytosol] + 0.290529 L-isoleucine zwitterion [cytosol] + 0.195193 potassium(1+) [cytosol] + 0.019456 (KDO)2-lipid IVA(6-) [extracellular space] + 0.450531 L-leucine zwitterion [cytosol] + 0.343161 L-lysinium(1+) [cytosol] + 0.153686 L-methionine [cytosol] + 0.008675 magnesium(2+) [cytosol] + 0.000223 (6R)-5,10-methylenetetrahydrofolate(2-) [cytosol] + 0.000691 manganese(2+) [cytosol] + 7e-06 molybdate [cytosol] + 0.013894 Two disacharide linked murein units, pentapeptide crosslinked tetrapeptide (A2pm->D-ala) (middle of chain) [periplasm] + 0.001831 NAD(1-) [cytosol] + 0.000447 NADP(3-) [cytosol] + 0.013013 ammonium [cytosol] + 0.000323 nickel(2+) [cytosol] + 0.063814 1,2-dihexadecanoyl-sn-glycero-3-phosphoethanolamine zwitterion [periplasm] + 0.075214 Phosphatidylethanolamine (dihexadec-9enoyl, n-C16:1) [periplasm] + 0.185265 L-phenylalanine zwitterion [cytosol] + 0.000223 ferroheme b(2-) [cytosol] + 0.221055 L-proline [cytosol] + 0.000223 pyridoxal 5'-phosphate(2-) [cytosol] + 0.000223 riboflavin [cytosol] + 0.215792 L-serine [cytosol] + 0.000223 siroheme(8-) [cytosol] + 0.004338 sulfate [cytosol] + 9.8e-05 succinyl-CoA(5-) [cytosol] + 0.000223 (6S)-5,6,7,8-tetrahydrofolate(2-) [cytosol] + 0.000223 thiamine(1+) diphosphate(3-) [cytosol] + 0.253687 L-threonine zwitterion [cytosol] + 0.056843 L-tryptophan zwitterion [cytosol] + 0.137896 L-tyrosine [cytosol] + 5.5e-05 ditrans,polycis-undecaprenyl diphosphate(3-) [cytosol] + 0.144104 UTP(4-) [cytosol] + 0.423162 L-valine zwitterion [cytosol] + 0.000341 zinc(2+) [cytosol] => 75.3772 ADP(3-) [cytosol] + 75.3772 hydron [cytosol] + 75.3732 hydrogenphosphate [cytosol] + 0.773903 diphosphate(3-) [cytosol]

Biomass reaction Biomass reaction: 0.000223 (6R)-10-formyltetrahydrofolate(2-) [cytosol] + 0.000223 2-demethylmenaquinol-8 [cytosol] + 2.5e-05 di-mu-sulfido-diiron(2+) [cytosol] + 0.000248 tetra-mu3-sulfido-tetrairon(2+) [cytosol] + 0.000223 5-Methyltetrahydrofolate [cytosol] + 0.000279 acetyl-CoA(4-) [cytosol] + 0.000223 cobamamide [cytosol] + 0.499149 L-alanine [cytosol] + 0.000223 (S)-S-adenosyl-L-methionine [cytosol] + 0.28742 L-argininium(1+) [cytosol] + 0.234232 L-asparagine [cytosol] + 0.234232 L-aspartate(1-) [cytosol] + 75.5522 ATP(4-) [cytosol] + 2e-06 biotinate [cytosol] + 0.004952 calcium(2+) [cytosol] + 0.000223 chorismate(2-) [cytosol] + 0.004952 chloride [cytosol] + 0.002944 Cardiolipin (tetrahexadecanoyl, n-C16:0) [periplasm] + 0.00229 Cardiolipin (tetrahexadec-9-enoyl, n-C16:1) [periplasm] + 0.00118 Cardiolipin (tetraoctadec-11-enoyl, n-C18:1) [periplasm] + 0.000168 coenzyme A(4-) [cytosol] + 2.4e-05 cobalt(2+) [cytosol] + 0.008151 Core oligosaccharide lipid A [extracellular space] + 0.129799 CTP(4-) [cytosol] + 0.000674 copper(2+) [cytosol] + 0.088988 L-cysteine zwitterion [cytosol] + 0.024805 dATP(4-) [cytosol] + 0.025612 dCTP(4-) [cytosol] + 0.025612 dGTP(4-) [cytosol] + 0.024805 dTTP(4-) [cytosol] + 0.000223 enterobactin [cytosol] + 0.000223 Flavin adenine dinucleotide oxidized [cytosol] + 0.006388 iron(2+) [cytosol] + 0.007428 iron(3+) [cytosol] + 0.255712 L-glutamine [cytosol] + 0.255712 L-glutamate(1-) [cytosol] + 0.595297 glycine [cytosol] + 0.154187 Glycogen [cytosol] + 0.000223 glutathionate(1-) [cytosol] + 0.209121 GTP(4-) [cytosol] + 70.0288 water [cytosol] + 0.000223 ferroheme o(2-) [cytosol] + 0.092056 L-histidine zwitterion [cytosol] + 0.282306 L-isoleucine zwitterion [cytosol] + 0.18569 potassium(1+) [cytosol] + 0.437778 L-leucine zwitterion [cytosol] + 3e-06 Lipoate (protein bound) [cytosol] + 0.333448 L-lysinium(1+) [cytosol] + 3.1e-05 malonyl-CoA(5-) [cytosol] + 0.149336 L-methionine [cytosol] + 0.008253 magnesium(2+) [cytosol] + 0.000223 (6R)-5,10-methylenetetrahydrofolate(2-) [cytosol] + 0.000658 manganese(2+) [cytosol] + 7e-06 molybdate [cytosol] + 7e-06 Molybdopterin cytosine dinucleotide [cytosol] + 7e-06 Molybdopterin guanine dinucleotide [cytosol] + 0.000223 menaquinol-8 [cytosol] + 0.001345 Two linked disacharide tripeptide murein units (uncrosslinked, middle of chain) [periplasm] + 0.000605 Two disacharide linked murein units, tripeptide crosslinked tetrapeptide (A2pm->D-ala) (middle of chain) [periplasm] + 0.005381 Two linked disacharide tetrapeptide murein units (uncrosslinked, middle of chain) [periplasm] + 0.005448 Two disacharide linked murein units, tetrapeptide corsslinked tetrapeptide (A2pm->D-ala) (middle of chain) [periplasm] + 0.000673 Three disacharide linked murein units (tetrapeptide crosslinked tetrapeptide (A2pm->D-ala) & tetrapeptide corsslinked tetrapeptide (A2pm->D-ala)) (middle of chain) [periplasm] + 0.001787 NAD(1-) [cytosol] + 4.5e-05 NADH(2-) [cytosol] + 0.000112 NADP(3-) [cytosol] + 0.000335 NADPH(4-) [cytosol] + 0.012379 ammonium [cytosol] + 0.000307 nickel(2+) [cytosol] + 0.044164 1,2-dihexadecanoyl-sn-glycero-3-phosphoethanolamine zwitterion [periplasm] + 0.03435 Phosphatidylethanolamine (dihexadec-9enoyl, n-C16:1) [periplasm] + 0.017704 Phosphatidylethanolamine (dioctadec-11-enoyl, n-C18:1) [periplasm] + 0.010599 Phosphatidylglycerol (dihexadecanoyl, n-C16:0) [periplasm] + 0.008244 Phosphatidylglycerol (dihexadec-9-enoyl, n-C16:1) [periplasm] + 0.004249 Phosphatidylglycerol (dioctadec-11-enoyl, n-C18:1) [periplasm] + 0.180021 L-phenylalanine zwitterion [cytosol] + 0.000223 ferroheme b(2-) [cytosol] + 0.214798 L-proline [cytosol] + 0.03327 1,4-butanediammonium [cytosol] + 0.000223 pyridoxal 5'-phosphate(2-) [cytosol] + 0.000223 ubiquinol-8 [cytosol] + 0.000223 riboflavin [cytosol] + 0.209684 L-serine [cytosol] + 0.000223 siroheme(8-) [cytosol] + 0.004126 sulfate [cytosol] + 0.006744 spermidine(3+) [cytosol] + 9.8e-05 succinyl-CoA(5-) [cytosol] + 0.000223 (6S)-5,6,7,8-tetrahydrofolate(2-) [cytosol] + 0.000223 thiamine(1+) diphosphate(3-) [cytosol] + 0.246506 L-threonine zwitterion [cytosol] + 0.055234 L-tryptophan zwitterion [cytosol] + 0.133993 L-tyrosine [cytosol] + 5.5e-05 ditrans,polycis-undecaprenyl diphosphate(3-) [cytosol] + 0.140101 UTP(4-) [cytosol] + 0.411184 L-valine zwitterion [cytosol] + 0.000324 zinc(2+) [cytosol] => 75.3772 ADP(3-) [cytosol] + 75.3772 hydron [cytosol] + 75.3732 hydrogenphosphate [cytosol] + 0.749831 diphosphate(3-) [cytosol]